One subsystem of iLB1027_lipid (pwendering/respiration_modelling), a genome-scale metabolic model of an organism or community that the file does not name: 1121 reactions and 6 genes (part 1 of 10).

reaction | equation | compartment | EC | gene rule | PMID
Acyl-CoA: diacylglycerol acyltransferase (16:1(9Z)/20:4(5Z,8Z,11Z,14Z)/20:4(5Z,8Z,11Z,14Z)) | 1,2-Diacyl-sn-glycerol(16:1(9Z)/20:4(5Z,8Z,11Z,14Z)) + (5Z,8Z,11Z,14Z)-eicosatetraenoyl-CoA => CoA + Triacylglycerol (16:1(9Z)/20:4(5Z,8Z,11Z,14Z)/20:4(5Z,8Z,11Z,14Z)) | cytoplasm | 2.3.1.20 | (311361) or (301003) or (309221) or (310980) | -
Acyl-CoA: diacylglycerol acyltransferase (16:1(9Z)/14:0/18:3(6Z,9Z,12Z)) | (6Z,9Z,12Z)-octadecatrienoyl-CoA + 1,2-Diacyl-sn-glycerol(16:1(9Z)/14:0) => CoA + Triacylglycerol (16:1(9Z)/14:0/18:3(6Z,9Z,12Z)) | cytoplasm | 2.3.1.20 | (311361) or (301003) or (309221) or (310980) | -
Acyl-CoA: diacylglycerol acyltransferase (16:0/16:0/18:3(6Z,9Z,12Z)) | (6Z,9Z,12Z)-octadecatrienoyl-CoA + 1,2-Diacyl-sn-glycerol(16:0/16:0) => CoA + Triacylglycerol (16:0/16:0/18:3(6Z,9Z,12Z)) | cytoplasm | 2.3.1.20 | (311361) or (301003) or (309221) or (310980) | -
Acyl-CoA: diacylglycerol acyltransferase (14:0/20:4(5Z,8Z,11Z,14Z)/16:1(9Z)) | (9Z)-hexadecenoyl-CoA + 1,2-Diacyl-sn-glycerol(14:0/20:4(5Z,8Z,11Z,14Z)) => CoA + Triacylglycerol (14:0/20:4(5Z,8Z,11Z,14Z)/16:1(9Z)) | cytoplasm | 2.3.1.20 | (311361) or (301003) or (309221) or (310980) | -
Acyl-CoA: diacylglycerol acyltransferase (18:1(9Z)/16:1(9Z)/18:1(9Z)) | (9Z)-octadecenoyl-CoA + 1,2-Diacyl-sn-glycerol(18:1(9Z)/16:1(9Z)) => CoA + Triacylglycerol (18:1(9Z)/16:1(9Z)/18:1(9Z)) | cytoplasm | 2.3.1.20 | (311361) or (301003) or (309221) or (310980) | -
Acyl-CoA: diacylglycerol acyltransferase (18:1(9Z)/16:0/16:0) | Palmitoyl-CoA (C16:0) + 1,2-Diacyl-sn-glycerol(18:1(9Z)/16:0) => CoA + Triacylglycerol (18:1(9Z)/16:0/16:0) | cytoplasm | 2.3.1.20 | (311361) or (301003) or (309221) or (310980) | -
Acyl-CoA: diacylglycerol acyltransferase (16:0/20:4(5Z,8Z,11Z,14Z)/16:0) | Palmitoyl-CoA (C16:0) + 1,2-Diacyl-sn-glycerol(16:0/20:4(5Z,8Z,11Z,14Z)) => CoA + Triacylglycerol (16:0/20:4(5Z,8Z,11Z,14Z)/16:0) | cytoplasm | 2.3.1.20 | (311361) or (301003) or (309221) or (310980) | -
Acyl-CoA: diacylglycerol acyltransferase (16:1(9Z)/14:0/18:2(9Z,12Z)) | (9Z,12Z)-octadecadienoyl-CoA + 1,2-Diacyl-sn-glycerol(16:1(9Z)/14:0) => CoA + Triacylglycerol (16:1(9Z)/14:0/18:2(9Z,12Z)) | cytoplasm | 2.3.1.20 | (311361) or (301003) or (309221) or (310980) | -
Acyl-CoA: diacylglycerol acyltransferase (16:0/16:0/18:2(9Z,12Z)) | (9Z,12Z)-octadecadienoyl-CoA + 1,2-Diacyl-sn-glycerol(16:0/16:0) => CoA + Triacylglycerol (16:0/16:0/18:2(9Z,12Z)) | cytoplasm | 2.3.1.20 | (311361) or (301003) or (309221) or (310980) | -
Acyl-CoA: diacylglycerol acyltransferase (18:2(9Z,12Z)/20:5(5Z,8Z,11Z,14Z,17Z)/20:4(5Z,8Z,11Z,14Z)) | 1,2-Diacyl-sn-glycerol(18:2(9Z,12Z)/20:5(5Z,8Z,11Z,14Z,17Z)) + (5Z,8Z,11Z,14Z)-eicosatetraenoyl-CoA => CoA + Triacylglycerol (18:2(9Z,12Z)/20:5(5Z,8Z,11Z,14Z,17Z)/20:4(5Z,8Z,11Z,14Z)) | cytoplasm | 2.3.1.20 | (311361) or (301003) or (309221) or (310980) | -
Acyl-CoA: diacylglycerol acyltransferase (18:2(9Z,12Z)/20:5(5Z,8Z,11Z,14Z,17Z)/18:2(9Z,12Z)) | (9Z,12Z)-octadecadienoyl-CoA + 1,2-Diacyl-sn-glycerol(18:2(9Z,12Z)/20:5(5Z,8Z,11Z,14Z,17Z)) => CoA + Triacylglycerol (18:2(9Z,12Z)/20:5(5Z,8Z,11Z,14Z,17Z)/18:2(9Z,12Z)) | cytoplasm | 2.3.1.20 | (311361) or (301003) or (309221) or (310980) | -
Acyl-CoA: diacylglycerol acyltransferase (18:2(9Z,12Z)/20:5(5Z,8Z,11Z,14Z,17Z)/18:3(6Z,9Z,12Z)) | (6Z,9Z,12Z)-octadecatrienoyl-CoA + 1,2-Diacyl-sn-glycerol(18:2(9Z,12Z)/20:5(5Z,8Z,11Z,14Z,17Z)) => CoA + Triacylglycerol (18:2(9Z,12Z)/20:5(5Z,8Z,11Z,14Z,17Z)/18:3(6Z,9Z,12Z)) | cytoplasm | 2.3.1.20 | (311361) or (301003) or (309221) or (310980) | -
Acyl-CoA: diacylglycerol acyltransferase (14:0/14:0/16:1(9Z)) | (9Z)-hexadecenoyl-CoA + 1,2-Diacyl-sn-glycerol(14:0/14:0) => CoA + Triacylglycerol (14:0/14:0/16:1(9Z)) | cytoplasm | 2.3.1.20 | (311361) or (301003) or (309221) or (310980) | -
Acyl-CoA: diacylglycerol acyltransferase (16:0/14:0/16:0) | Palmitoyl-CoA (C16:0) + 1,2-Diacyl-sn-glycerol(16:0/14:0) => CoA + Triacylglycerol (16:0/14:0/16:0) | cytoplasm | 2.3.1.20 | (311361) or (301003) or (309221) or (310980) | -
Acyl-CoA: diacylglycerol acyltransferase (22:6(4Z,7Z,10Z,13Z,16Z,19Z)/20:5(5Z,8Z,11Z,14Z,17Z)/20:4(5Z,8Z,11Z,14Z)) | 1,2-Diacyl-sn-glycerol(22:6(4Z,7Z,10Z,13Z,16Z,19Z)/20:5(5Z,8Z,11Z,14Z,17Z)) + (5Z,8Z,11Z,14Z)-eicosatetraenoyl-CoA => CoA + Triacylglycerol (22:6(4Z,7Z,10Z,13Z,16Z,19Z)/20:5(5Z,8Z,11Z,14Z,17Z)/20:4(5Z,8Z,11Z,14Z)) | cytoplasm | 2.3.1.20 | (311361) or (301003) or (309221) or (310980) | -
Acyl-CoA: diacylglycerol acyltransferase (22:6(4Z,7Z,10Z,13Z,16Z,19Z)/20:5(5Z,8Z,11Z,14Z,17Z)/22:6(4Z,7Z,10Z,13Z,16Z,19Z)) | (4Z,7Z,10Z,13Z,16Z,19Z)-docosahexaenoyl-CoA + 1,2-Diacyl-sn-glycerol(22:6(4Z,7Z,10Z,13Z,16Z,19Z)/20:5(5Z,8Z,11Z,14Z,17Z)) => CoA + Triacylglycerol (22:6(4Z,7Z,10Z,13Z,16Z,19Z)/20:5(5Z,8Z,11Z,14Z,17Z)/22:6(4Z,7Z,10Z,13Z,16Z,19Z)) | cytoplasm | 2.3.1.20 | (311361) or (301003) or (309221) or (310980) | -
Acyl-CoA: diacylglycerol acyltransferase (14:0/20:5(5Z,8Z,11Z,14Z,17Z)/18:3(6Z,9Z,12Z)) | (6Z,9Z,12Z)-octadecatrienoyl-CoA + 1,2-Diacyl-sn-glycerol(14:0/20:5(5Z,8Z,11Z,14Z,17Z)) => CoA + Triacylglycerol (14:0/20:5(5Z,8Z,11Z,14Z,17Z)/18:3(6Z,9Z,12Z)) | cytoplasm | 2.3.1.20 | (311361) or (301003) or (309221) or (310980) | -
Acyl-CoA: diacylglycerol acyltransferase (16:0/16:1(9Z)/18:3(6Z,9Z,12Z)) | (6Z,9Z,12Z)-octadecatrienoyl-CoA + 1,2-Diacyl-sn-glycerol(16:0/16:1(9Z)) => CoA + Triacylglycerol (16:0/16:1(9Z)/18:3(6Z,9Z,12Z)) | cytoplasm | 2.3.1.20 | (311361) or (301003) or (309221) or (310980) | -
Acyl-CoA: diacylglycerol acyltransferase (18:2(9Z,12Z)/16:0/16:1(9Z)) | (9Z)-hexadecenoyl-CoA + 1,2-Diacyl-sn-glycerol(18:2(9Z,12Z)/16:0) => CoA + Triacylglycerol (18:2(9Z,12Z)/16:0/16:1(9Z)) | cytoplasm | 2.3.1.20 | (311361) or (301003) or (309221) or (310980) | -
Acyl-CoA: diacylglycerol acyltransferase (14:0/20:5(5Z,8Z,11Z,14Z,17Z)/22:6(4Z,7Z,10Z,13Z,16Z,19Z)) | (4Z,7Z,10Z,13Z,16Z,19Z)-docosahexaenoyl-CoA + 1,2-Diacyl-sn-glycerol(14:0/20:5(5Z,8Z,11Z,14Z,17Z)) => CoA + Triacylglycerol (14:0/20:5(5Z,8Z,11Z,14Z,17Z)/22:6(4Z,7Z,10Z,13Z,16Z,19Z)) | cytoplasm | 2.3.1.20 | (311361) or (301003) or (309221) or (310980) | -
Acyl-CoA: diacylglycerol acyltransferase (14:0/20:5(5Z,8Z,11Z,14Z,17Z)/18:2(9Z,12Z)) | (9Z,12Z)-octadecadienoyl-CoA + 1,2-Diacyl-sn-glycerol(14:0/20:5(5Z,8Z,11Z,14Z,17Z)) => CoA + Triacylglycerol (14:0/20:5(5Z,8Z,11Z,14Z,17Z)/18:2(9Z,12Z)) | cytoplasm | 2.3.1.20 | (311361) or (301003) or (309221) or (310980) | -
Acyl-CoA: diacylglycerol acyltransferase (18:1(9Z)/20:5(5Z,8Z,11Z,14Z,17Z)/22:6(4Z,7Z,10Z,13Z,16Z,19Z)) | (4Z,7Z,10Z,13Z,16Z,19Z)-docosahexaenoyl-CoA + 1,2-Diacyl-sn-glycerol(18:1(9Z)/20:5(5Z,8Z,11Z,14Z,17Z)) => CoA + Triacylglycerol (18:1(9Z)/20:5(5Z,8Z,11Z,14Z,17Z)/22:6(4Z,7Z,10Z,13Z,16Z,19Z)) | cytoplasm | 2.3.1.20 | (311361) or (301003) or (309221) or (310980) | -
Acyl-CoA: diacylglycerol acyltransferase (16:1(9Z)/16:0/18:2(9Z,12Z)) | (9Z,12Z)-octadecadienoyl-CoA + 1,2-Diacyl-sn-glycerol(16:1(9Z)/16:0) => CoA + Triacylglycerol (16:1(9Z)/16:0/18:2(9Z,12Z)) | cytoplasm | 2.3.1.20 | (311361) or (301003) or (309221) or (310980) | -
Acyl-CoA: diacylglycerol acyltransferase (14:0/20:5(5Z,8Z,11Z,14Z,17Z)/20:4(5Z,8Z,11Z,14Z)) | 1,2-Diacyl-sn-glycerol(14:0/20:5(5Z,8Z,11Z,14Z,17Z)) + (5Z,8Z,11Z,14Z)-eicosatetraenoyl-CoA => CoA + Triacylglycerol (14:0/20:5(5Z,8Z,11Z,14Z,17Z)/20:4(5Z,8Z,11Z,14Z)) | cytoplasm | 2.3.1.20 | (311361) or (301003) or (309221) or (310980) | -
Acyl-CoA: diacylglycerol acyltransferase (14:0/20:5(5Z,8Z,11Z,14Z,17Z)/14:0) | Tetradecanoyl-CoA (C14:0) + 1,2-Diacyl-sn-glycerol(14:0/20:5(5Z,8Z,11Z,14Z,17Z)) => CoA + Triacylglycerol (14:0/20:5(5Z,8Z,11Z,14Z,17Z)/14:0) | cytoplasm | 2.3.1.20 | (311361) or (301003) or (309221) or (310980) | -
Acyl-CoA: diacylglycerol acyltransferase (18:1(9Z)/16:0/16:1(9Z)) | (9Z)-hexadecenoyl-CoA + 1,2-Diacyl-sn-glycerol(18:1(9Z)/16:0) => CoA + Triacylglycerol (18:1(9Z)/16:0/16:1(9Z)) | cytoplasm | 2.3.1.20 | (311361) or (301003) or (309221) or (310980) | -
Acyl-CoA: diacylglycerol acyltransferase (16:1(9Z)/20:4(5Z,8Z,11Z,14Z)/16:0) | Palmitoyl-CoA (C16:0) + 1,2-Diacyl-sn-glycerol(16:1(9Z)/20:4(5Z,8Z,11Z,14Z)) => CoA + Triacylglycerol (16:1(9Z)/20:4(5Z,8Z,11Z,14Z)/16:0) | cytoplasm | 2.3.1.20 | (311361) or (301003) or (309221) or (310980) | -
Acyl-CoA: diacylglycerol acyltransferase (16:1(9Z)/14:0/16:0) | Palmitoyl-CoA (C16:0) + 1,2-Diacyl-sn-glycerol(16:1(9Z)/14:0) => CoA + Triacylglycerol (16:1(9Z)/14:0/16:0) | cytoplasm | 2.3.1.20 | (311361) or (301003) or (309221) or (310980) | -
Acyl-CoA: diacylglycerol acyltransferase (16:0/16:0/16:0) | Palmitoyl-CoA (C16:0) + 1,2-Diacyl-sn-glycerol(16:0/16:0) => CoA + Triacylglycerol (16:0/16:0/16:0) | cytoplasm | 2.3.1.20 | (311361) or (301003) or (309221) or (310980) | -
Acyl-CoA: diacylglycerol acyltransferase (16:0/20:5(5Z,8Z,11Z,14Z,17Z)/20:4(5Z,8Z,11Z,14Z)) | 1,2-Diacyl-sn-glycerol(16:0/20:5(5Z,8Z,11Z,14Z,17Z)) + (5Z,8Z,11Z,14Z)-eicosatetraenoyl-CoA => CoA + Triacylglycerol (16:0/20:5(5Z,8Z,11Z,14Z,17Z)/20:4(5Z,8Z,11Z,14Z)) | cytoplasm | 2.3.1.20 | (311361) or (301003) or (309221) or (310980) | -
Acyl-CoA: diacylglycerol acyltransferase (16:0/20:5(5Z,8Z,11Z,14Z,17Z)/18:3(6Z,9Z,12Z)) | (6Z,9Z,12Z)-octadecatrienoyl-CoA + 1,2-Diacyl-sn-glycerol(16:0/20:5(5Z,8Z,11Z,14Z,17Z)) => CoA + Triacylglycerol (16:0/20:5(5Z,8Z,11Z,14Z,17Z)/18:3(6Z,9Z,12Z)) | cytoplasm | 2.3.1.20 | (311361) or (301003) or (309221) or (310980) | -
Acyl-CoA: diacylglycerol acyltransferase (16:1(9Z)/16:1(9Z)/18:3(6Z,9Z,12Z)) | (6Z,9Z,12Z)-octadecatrienoyl-CoA + 1,2-Diacyl-sn-glycerol(16:1(9Z)/16:1(9Z)) => CoA + Triacylglycerol (16:1(9Z)/16:1(9Z)/18:3(6Z,9Z,12Z)) | cytoplasm | 2.3.1.20 | (311361) or (301003) or (309221) or (310980) | -
Acyl-CoA: diacylglycerol acyltransferase (16:0/20:5(5Z,8Z,11Z,14Z,17Z)/22:6(4Z,7Z,10Z,13Z,16Z,19Z)) | (4Z,7Z,10Z,13Z,16Z,19Z)-docosahexaenoyl-CoA + 1,2-Diacyl-sn-glycerol(16:0/20:5(5Z,8Z,11Z,14Z,17Z)) => CoA + Triacylglycerol (16:0/20:5(5Z,8Z,11Z,14Z,17Z)/22:6(4Z,7Z,10Z,13Z,16Z,19Z)) | cytoplasm | 2.3.1.20 | (311361) or (301003) or (309221) or (310980) | -
Acyl-CoA: diacylglycerol acyltransferase (16:0/20:5(5Z,8Z,11Z,14Z,17Z)/18:2(9Z,12Z)) | (9Z,12Z)-octadecadienoyl-CoA + 1,2-Diacyl-sn-glycerol(16:0/20:5(5Z,8Z,11Z,14Z,17Z)) => CoA + Triacylglycerol (16:0/20:5(5Z,8Z,11Z,14Z,17Z)/18:2(9Z,12Z)) | cytoplasm | 2.3.1.20 | (311361) or (301003) or (309221) or (310980) | -
Acyl-CoA: diacylglycerol acyltransferase (16:1(9Z)/16:1(9Z)/18:2(9Z,12Z)) | (9Z,12Z)-octadecadienoyl-CoA + 1,2-Diacyl-sn-glycerol(16:1(9Z)/16:1(9Z)) => CoA + Triacylglycerol (16:1(9Z)/16:1(9Z)/18:2(9Z,12Z)) | cytoplasm | 2.3.1.20 | (311361) or (301003) or (309221) or (310980) | -
Acyl-CoA: diacylglycerol acyltransferase (14:0/20:5(5Z,8Z,11Z,14Z,17Z)/16:0) | Palmitoyl-CoA (C16:0) + 1,2-Diacyl-sn-glycerol(14:0/20:5(5Z,8Z,11Z,14Z,17Z)) => CoA + Triacylglycerol (14:0/20:5(5Z,8Z,11Z,14Z,17Z)/16:0) | cytoplasm | 2.3.1.20 | (311361) or (301003) or (309221) or (310980) | -
Acyl-CoA: diacylglycerol acyltransferase (18:1(9Z)/16:1(9Z)/16:1(9Z)) | (9Z)-hexadecenoyl-CoA + 1,2-Diacyl-sn-glycerol(18:1(9Z)/16:1(9Z)) => CoA + Triacylglycerol (18:1(9Z)/16:1(9Z)/16:1(9Z)) | cytoplasm | 2.3.1.20 | (311361) or (301003) or (309221) or (310980) | -
Acyl-CoA: diacylglycerol acyltransferase (16:1(9Z)/20:4(5Z,8Z,11Z,14Z)/16:1(9Z)) | (9Z)-hexadecenoyl-CoA + 1,2-Diacyl-sn-glycerol(16:1(9Z)/20:4(5Z,8Z,11Z,14Z)) => CoA + Triacylglycerol (16:1(9Z)/20:4(5Z,8Z,11Z,14Z)/16:1(9Z)) | cytoplasm | 2.3.1.20 | (311361) or (301003) or (309221) or (310980) | -
Acyl-CoA: diacylglycerol acyltransferase (16:0/16:1(9Z)/16:0) | Palmitoyl-CoA (C16:0) + 1,2-Diacyl-sn-glycerol(16:0/16:1(9Z)) => CoA + Triacylglycerol (16:0/16:1(9Z)/16:0) | cytoplasm | 2.3.1.20 | (311361) or (301003) or (309221) or (310980) | -
Acyl-CoA: diacylglycerol acyltransferase (16:1(9Z)/14:0/16:1(9Z)) | (9Z)-hexadecenoyl-CoA + 1,2-Diacyl-sn-glycerol(16:1(9Z)/14:0) => CoA + Triacylglycerol (16:1(9Z)/14:0/16:1(9Z)) | cytoplasm | 2.3.1.20 | (311361) or (301003) or (309221) or (310980) | -
Acyl-CoA: diacylglycerol acyltransferase (16:1(9Z)/20:5(5Z,8Z,11Z,14Z,17Z)/18:3(6Z,9Z,12Z)) | (6Z,9Z,12Z)-octadecatrienoyl-CoA + 1,2-Diacyl-sn-glycerol(16:1(9Z)/20:5(5Z,8Z,11Z,14Z,17Z)) => CoA + Triacylglycerol (16:1(9Z)/20:5(5Z,8Z,11Z,14Z,17Z)/18:3(6Z,9Z,12Z)) | cytoplasm | 2.3.1.20 | (311361) or (301003) or (309221) or (310980) | -
Acyl-CoA: diacylglycerol acyltransferase (16:1(9Z)/20:5(5Z,8Z,11Z,14Z,17Z)/20:4(5Z,8Z,11Z,14Z)) | 1,2-Diacyl-sn-glycerol(16:1(9Z)/20:5(5Z,8Z,11Z,14Z,17Z)) + (5Z,8Z,11Z,14Z)-eicosatetraenoyl-CoA => CoA + Triacylglycerol (16:1(9Z)/20:5(5Z,8Z,11Z,14Z,17Z)/20:4(5Z,8Z,11Z,14Z)) | cytoplasm | 2.3.1.20 | (311361) or (301003) or (309221) or (310980) | -
Acyl-CoA: diacylglycerol acyltransferase (16:1(9Z)/20:5(5Z,8Z,11Z,14Z,17Z)/22:6(4Z,7Z,10Z,13Z,16Z,19Z)) | (4Z,7Z,10Z,13Z,16Z,19Z)-docosahexaenoyl-CoA + 1,2-Diacyl-sn-glycerol(16:1(9Z)/20:5(5Z,8Z,11Z,14Z,17Z)) => CoA + Triacylglycerol (16:1(9Z)/20:5(5Z,8Z,11Z,14Z,17Z)/22:6(4Z,7Z,10Z,13Z,16Z,19Z)) | cytoplasm | 2.3.1.20 | (311361) or (301003) or (309221) or (310980) | -
Acyl-CoA: diacylglycerol acyltransferase (16:1(9Z)/20:5(5Z,8Z,11Z,14Z,17Z)/18:2(9Z,12Z)) | (9Z,12Z)-octadecadienoyl-CoA + 1,2-Diacyl-sn-glycerol(16:1(9Z)/20:5(5Z,8Z,11Z,14Z,17Z)) => CoA + Triacylglycerol (16:1(9Z)/20:5(5Z,8Z,11Z,14Z,17Z)/18:2(9Z,12Z)) | cytoplasm | 2.3.1.20 | (311361) or (301003) or (309221) or (310980) | -
Acyl-CoA: diacylglycerol acyltransferase (16:1(9Z)/20:5(5Z,8Z,11Z,14Z,17Z)/18:1(9Z)) | (9Z)-octadecenoyl-CoA + 1,2-Diacyl-sn-glycerol(16:1(9Z)/20:5(5Z,8Z,11Z,14Z,17Z)) => CoA + Triacylglycerol (16:1(9Z)/20:5(5Z,8Z,11Z,14Z,17Z)/18:1(9Z)) | cytoplasm | 2.3.1.20 | (311361) or (301003) or (309221) or (310980) | -
Acyl-CoA: diacylglycerol acyltransferase (14:0/20:5(5Z,8Z,11Z,14Z,17Z)/16:1(9Z)) | (9Z)-hexadecenoyl-CoA + 1,2-Diacyl-sn-glycerol(14:0/20:5(5Z,8Z,11Z,14Z,17Z)) => CoA + Triacylglycerol (14:0/20:5(5Z,8Z,11Z,14Z,17Z)/16:1(9Z)) | cytoplasm | 2.3.1.20 | (311361) or (301003) or (309221) or (310980) | -
Acyl-CoA: diacylglycerol acyltransferase (16:0/20:5(5Z,8Z,11Z,14Z,17Z)/16:0) | Palmitoyl-CoA (C16:0) + 1,2-Diacyl-sn-glycerol(16:0/20:5(5Z,8Z,11Z,14Z,17Z)) => CoA + Triacylglycerol (16:0/20:5(5Z,8Z,11Z,14Z,17Z)/16:0) | cytoplasm | 2.3.1.20 | (311361) or (301003) or (309221) or (310980) | -
Acyl-CoA: diacylglycerol acyltransferase (16:0/16:1(9Z)/16:1(9Z)) | (9Z)-hexadecenoyl-CoA + 1,2-Diacyl-sn-glycerol(16:0/16:1(9Z)) => CoA + Triacylglycerol (16:0/16:1(9Z)/16:1(9Z)) | cytoplasm | 2.3.1.20 | (311361) or (301003) or (309221) or (310980) | -
Acyl-CoA: diacylglycerol acyltransferase (20:5(5Z,8Z,11Z,14Z,17Z)/20:5(5Z,8Z,11Z,14Z,17Z)/18:2(9Z,12Z)) | (9Z,12Z)-octadecadienoyl-CoA + 1,2-Diacyl-sn-glycerol(20:5(5Z,8Z,11Z,14Z,17Z)/20:5(5Z,8Z,11Z,14Z,17Z)) => CoA + Triacylglycerol (20:5(5Z,8Z,11Z,14Z,17Z)/20:5(5Z,8Z,11Z,14Z,17Z)/18:2(9Z,12Z)) | cytoplasm | 2.3.1.20 | (311361) or (301003) or (309221) or (310980) | -
Acyl-CoA: diacylglycerol acyltransferase (20:5(5Z,8Z,11Z,14Z,17Z)/20:5(5Z,8Z,11Z,14Z,17Z)/18:3(6Z,9Z,12Z)) | (6Z,9Z,12Z)-octadecatrienoyl-CoA + 1,2-Diacyl-sn-glycerol(20:5(5Z,8Z,11Z,14Z,17Z)/20:5(5Z,8Z,11Z,14Z,17Z)) => CoA + Triacylglycerol (20:5(5Z,8Z,11Z,14Z,17Z)/20:5(5Z,8Z,11Z,14Z,17Z)/18:3(6Z,9Z,12Z)) | cytoplasm | 2.3.1.20 | (311361) or (301003) or (309221) or (310980) | -
Acyl-CoA: diacylglycerol acyltransferase (20:5(5Z,8Z,11Z,14Z,17Z)/20:5(5Z,8Z,11Z,14Z,17Z)/22:6(4Z,7Z,10Z,13Z,16Z,19Z)) | (4Z,7Z,10Z,13Z,16Z,19Z)-docosahexaenoyl-CoA + 1,2-Diacyl-sn-glycerol(20:5(5Z,8Z,11Z,14Z,17Z)/20:5(5Z,8Z,11Z,14Z,17Z)) => CoA + Triacylglycerol (20:5(5Z,8Z,11Z,14Z,17Z)/20:5(5Z,8Z,11Z,14Z,17Z)/22:6(4Z,7Z,10Z,13Z,16Z,19Z)) | cytoplasm | 2.3.1.20 | (311361) or (301003) or (309221) or (310980) | -
Acyl-CoA: diacylglycerol acyltransferase (14:0/20:5(5Z,8Z,11Z,14Z,17Z)/20:5(5Z,8Z,11Z,14Z,17Z)) | (5Z,8Z,11Z,14Z,17Z)-eicosapentaenoyl-CoA + 1,2-Diacyl-sn-glycerol(14:0/20:5(5Z,8Z,11Z,14Z,17Z)) => CoA + Triacylglycerol (14:0/20:5(5Z,8Z,11Z,14Z,17Z)/20:5(5Z,8Z,11Z,14Z,17Z)) | cytoplasm | 2.3.1.20 | (311361) or (301003) or (309221) or (310980) | -
Acyl-CoA: diacylglycerol acyltransferase (18:1(9Z)/20:5(5Z,8Z,11Z,14Z,17Z)/20:5(5Z,8Z,11Z,14Z,17Z)) | (5Z,8Z,11Z,14Z,17Z)-eicosapentaenoyl-CoA + 1,2-Diacyl-sn-glycerol(18:1(9Z)/20:5(5Z,8Z,11Z,14Z,17Z)) => CoA + Triacylglycerol (18:1(9Z)/20:5(5Z,8Z,11Z,14Z,17Z)/20:5(5Z,8Z,11Z,14Z,17Z)) | cytoplasm | 2.3.1.20 | (311361) or (301003) or (309221) or (310980) | -
Acyl-CoA: diacylglycerol acyltransferase (16:1(9Z)/20:5(5Z,8Z,11Z,14Z,17Z)/16:0) | Palmitoyl-CoA (C16:0) + 1,2-Diacyl-sn-glycerol(16:1(9Z)/20:5(5Z,8Z,11Z,14Z,17Z)) => CoA + Triacylglycerol (16:1(9Z)/20:5(5Z,8Z,11Z,14Z,17Z)/16:0) | cytoplasm | 2.3.1.20 | (311361) or (301003) or (309221) or (310980) | -
Acyl-CoA: diacylglycerol acyltransferase (20:5(5Z,8Z,11Z,14Z,17Z)/20:5(5Z,8Z,11Z,14Z,17Z)/16:0) | Palmitoyl-CoA (C16:0) + 1,2-Diacyl-sn-glycerol(20:5(5Z,8Z,11Z,14Z,17Z)/20:5(5Z,8Z,11Z,14Z,17Z)) => CoA + Triacylglycerol (20:5(5Z,8Z,11Z,14Z,17Z)/20:5(5Z,8Z,11Z,14Z,17Z)/16:0) | cytoplasm | 2.3.1.20 | (311361) or (301003) or (309221) or (310980) | -
Acyl-CoA: diacylglycerol acyltransferase (16:0/20:5(5Z,8Z,11Z,14Z,17Z)/20:5(5Z,8Z,11Z,14Z,17Z)) | (5Z,8Z,11Z,14Z,17Z)-eicosapentaenoyl-CoA + 1,2-Diacyl-sn-glycerol(16:0/20:5(5Z,8Z,11Z,14Z,17Z)) => CoA + Triacylglycerol (16:0/20:5(5Z,8Z,11Z,14Z,17Z)/20:5(5Z,8Z,11Z,14Z,17Z)) | cytoplasm | 2.3.1.20 | (311361) or (301003) or (309221) or (310980) | -
Acyl-CoA: diacylglycerol acyltransferase (16:1(9Z)/20:5(5Z,8Z,11Z,14Z,17Z)/16:1(9Z)) | (9Z)-hexadecenoyl-CoA + 1,2-Diacyl-sn-glycerol(16:1(9Z)/20:5(5Z,8Z,11Z,14Z,17Z)) => CoA + Triacylglycerol (16:1(9Z)/20:5(5Z,8Z,11Z,14Z,17Z)/16:1(9Z)) | cytoplasm | 2.3.1.20 | (311361) or (301003) or (309221) or (310980) | -
Acyl-CoA: diacylglycerol acyltransferase (16:1(9Z)/16:1(9Z)/16:1(9Z)) | (9Z)-hexadecenoyl-CoA + 1,2-Diacyl-sn-glycerol(16:1(9Z)/16:1(9Z)) => CoA + Triacylglycerol (16:1(9Z)/16:1(9Z)/16:1(9Z)) | cytoplasm | 2.3.1.20 | (311361) or (301003) or (309221) or (310980) | -
Acyl-CoA: diacylglycerol acyltransferase (16:1(9Z)/20:5(5Z,8Z,11Z,14Z,17Z)/20:5(5Z,8Z,11Z,14Z,17Z)) | (5Z,8Z,11Z,14Z,17Z)-eicosapentaenoyl-CoA + 1,2-Diacyl-sn-glycerol(16:1(9Z)/20:5(5Z,8Z,11Z,14Z,17Z)) => CoA + Triacylglycerol (16:1(9Z)/20:5(5Z,8Z,11Z,14Z,17Z)/20:5(5Z,8Z,11Z,14Z,17Z)) | cytoplasm | 2.3.1.20 | (311361) or (301003) or (309221) or (310980) | -
Acyl-CoA: diacylglycerol acyltransferase (20:5(5Z,8Z,11Z,14Z,17Z)/20:5(5Z,8Z,11Z,14Z,17Z)/20:4(5Z,8Z,11Z,14Z)) | 1,2-Diacyl-sn-glycerol(20:5(5Z,8Z,11Z,14Z,17Z)/20:5(5Z,8Z,11Z,14Z,17Z)) + (5Z,8Z,11Z,14Z)-eicosatetraenoyl-CoA => CoA + Triacylglycerol (20:5(5Z,8Z,11Z,14Z,17Z)/20:5(5Z,8Z,11Z,14Z,17Z)/20:4(5Z,8Z,11Z,14Z)) | cytoplasm | 2.3.1.20 | (311361) or (301003) or (309221) or (310980) | -
Acyl-CoA: diacylglycerol acyltransferase (20:5(5Z,8Z,11Z,14Z,17Z)/20:5(5Z,8Z,11Z,14Z,17Z)/20:5(5Z,8Z,11Z,14Z,17Z)) | (5Z,8Z,11Z,14Z,17Z)-eicosapentaenoyl-CoA + 1,2-Diacyl-sn-glycerol(20:5(5Z,8Z,11Z,14Z,17Z)/20:5(5Z,8Z,11Z,14Z,17Z)) => CoA + Triacylglycerol (20:5(5Z,8Z,11Z,14Z,17Z)/20:5(5Z,8Z,11Z,14Z,17Z)/20:5(5Z,8Z,11Z,14Z,17Z)) | cytoplasm | 2.3.1.20 | (311361) or (301003) or (309221) or (310980) | -
Phospholipid: diacylglycerol acyltransferase (16:1(9Z)/20:4(5Z,8Z,11Z,14Z)/20:4(5Z,8Z,11Z,14Z)) | Phosphatidylcholine(14:0/20:4(5Z,8Z,11Z,14Z)) + 1,2-Diacyl-sn-glycerol(16:1(9Z)/20:4(5Z,8Z,11Z,14Z)) => 1-14:0-2-lysophosphatidylcholine + Triacylglycerol (16:1(9Z)/20:4(5Z,8Z,11Z,14Z)/20:4(5Z,8Z,11Z,14Z)) | cytoplasm | 2.3.1.158 | 303064 | -
Phospholipid: diacylglycerol acyltransferase (16:1(9Z)/20:4(5Z,8Z,11Z,14Z)/20:4(5Z,8Z,11Z,14Z)) | Phosphatidylcholine(16:0/20:4(5Z,8Z,11Z,14Z)) + 1,2-Diacyl-sn-glycerol(16:1(9Z)/20:4(5Z,8Z,11Z,14Z)) => 1-16:0-2-lysophosphatidylcholine + Triacylglycerol (16:1(9Z)/20:4(5Z,8Z,11Z,14Z)/20:4(5Z,8Z,11Z,14Z)) | cytoplasm | 2.3.1.158 | 303064 | -
Phospholipid: diacylglycerol acyltransferase (16:1(9Z)/20:4(5Z,8Z,11Z,14Z)/20:4(5Z,8Z,11Z,14Z)) | Phosphatidylcholine(16:1(9Z)/20:4(5Z,8Z,11Z,14Z)) + 1,2-Diacyl-sn-glycerol(16:1(9Z)/20:4(5Z,8Z,11Z,14Z)) => 1-16:1(9Z)-2-lysophosphatidylcholine + Triacylglycerol (16:1(9Z)/20:4(5Z,8Z,11Z,14Z)/20:4(5Z,8Z,11Z,14Z)) | cytoplasm | 2.3.1.158 | 303064 | -
Phospholipid: diacylglycerol acyltransferase (16:1(9Z)/20:4(5Z,8Z,11Z,14Z)/20:4(5Z,8Z,11Z,14Z)) | Phosphatidylcholine(18:0/20:4(5Z,8Z,11Z,14Z)) + 1,2-Diacyl-sn-glycerol(16:1(9Z)/20:4(5Z,8Z,11Z,14Z)) => 1-18:0-2-lysophosphatidylcholine + Triacylglycerol (16:1(9Z)/20:4(5Z,8Z,11Z,14Z)/20:4(5Z,8Z,11Z,14Z)) | cytoplasm | 2.3.1.158 | 303064 | -
Phospholipid: diacylglycerol acyltransferase (16:1(9Z)/20:4(5Z,8Z,11Z,14Z)/20:4(5Z,8Z,11Z,14Z)) | Phosphatidylcholine(18:2(9Z,12Z)/20:4(5Z,8Z,11Z,14Z)) + 1,2-Diacyl-sn-glycerol(16:1(9Z)/20:4(5Z,8Z,11Z,14Z)) => 1-18:2(9Z,12Z)-2-lysophosphatidylcholine + Triacylglycerol (16:1(9Z)/20:4(5Z,8Z,11Z,14Z)/20:4(5Z,8Z,11Z,14Z)) | cytoplasm | 2.3.1.158 | 303064 | -
Phospholipid: diacylglycerol acyltransferase (16:1(9Z)/20:4(5Z,8Z,11Z,14Z)/20:4(5Z,8Z,11Z,14Z)) | Phosphatidylcholine(18:1(9Z)/20:4(5Z,8Z,11Z,14Z)) + 1,2-Diacyl-sn-glycerol(16:1(9Z)/20:4(5Z,8Z,11Z,14Z)) => 1-18:1(9Z)-2-lysophosphatidylcholine + Triacylglycerol (16:1(9Z)/20:4(5Z,8Z,11Z,14Z)/20:4(5Z,8Z,11Z,14Z)) | cytoplasm | 2.3.1.158 | 303064 | -
Phospholipid: diacylglycerol acyltransferase (16:1(9Z)/20:4(5Z,8Z,11Z,14Z)/20:4(5Z,8Z,11Z,14Z)) | Phosphatidylcholine(20:5(5Z,8Z,11Z,14Z,17Z)/20:4(5Z,8Z,11Z,14Z)) + 1,2-Diacyl-sn-glycerol(16:1(9Z)/20:4(5Z,8Z,11Z,14Z)) => 1-20:5(5Z,8Z,11Z,14Z,17Z)-2-lysophosphatidylcholine + Triacylglycerol (16:1(9Z)/20:4(5Z,8Z,11Z,14Z)/20:4(5Z,8Z,11Z,14Z)) | cytoplasm | 2.3.1.158 | 303064 | -
Phospholipid: diacylglycerol acyltransferase (16:1(9Z)/20:4(5Z,8Z,11Z,14Z)/20:4(5Z,8Z,11Z,14Z)) | Phosphatidylcholine(22:6(4Z,7Z,10Z,13Z,16Z,19Z)/20:4(5Z,8Z,11Z,14Z)) + 1,2-Diacyl-sn-glycerol(16:1(9Z)/20:4(5Z,8Z,11Z,14Z)) => 1-22:6(4Z,7Z,10Z,13Z,16Z,19Z)-2-lysophosphatidylcholine + Triacylglycerol (16:1(9Z)/20:4(5Z,8Z,11Z,14Z)/20:4(5Z,8Z,11Z,14Z)) | cytoplasm | 2.3.1.158 | 303064 | -
Phospholipid: diacylglycerol acyltransferase (16:1(9Z)/20:4(5Z,8Z,11Z,14Z)/20:4(5Z,8Z,11Z,14Z)) | 1,2-Diacyl-sn-glycerol(16:1(9Z)/20:4(5Z,8Z,11Z,14Z)) + Phosphatidylethanolamine(14:0/20:4(5Z,8Z,11Z,14Z)) => 1-14:0-2-lysophosphatidylethanolamine + Triacylglycerol (16:1(9Z)/20:4(5Z,8Z,11Z,14Z)/20:4(5Z,8Z,11Z,14Z)) | cytoplasm | 2.3.1.158 | 303064 | -
Phospholipid: diacylglycerol acyltransferase (16:1(9Z)/20:4(5Z,8Z,11Z,14Z)/20:4(5Z,8Z,11Z,14Z)) | 1,2-Diacyl-sn-glycerol(16:1(9Z)/20:4(5Z,8Z,11Z,14Z)) + Phosphatidylethanolamine(16:0/20:4(5Z,8Z,11Z,14Z)) => 1-16:0-2-lysophosphatidylethanolamine + Triacylglycerol (16:1(9Z)/20:4(5Z,8Z,11Z,14Z)/20:4(5Z,8Z,11Z,14Z)) | cytoplasm | 2.3.1.158 | 303064 | -
Phospholipid: diacylglycerol acyltransferase (16:1(9Z)/20:4(5Z,8Z,11Z,14Z)/20:4(5Z,8Z,11Z,14Z)) | 1,2-Diacyl-sn-glycerol(16:1(9Z)/20:4(5Z,8Z,11Z,14Z)) + Phosphatidylethanolamine(16:1(9Z)/20:4(5Z,8Z,11Z,14Z)) => 1-16:1(9Z)-2-lysophosphatidylethanolamine + Triacylglycerol (16:1(9Z)/20:4(5Z,8Z,11Z,14Z)/20:4(5Z,8Z,11Z,14Z)) | cytoplasm | 2.3.1.158 | 303064 | -
Phospholipid: diacylglycerol acyltransferase (16:1(9Z)/20:4(5Z,8Z,11Z,14Z)/20:4(5Z,8Z,11Z,14Z)) | 1,2-Diacyl-sn-glycerol(16:1(9Z)/20:4(5Z,8Z,11Z,14Z)) + Phosphatidylethanolamine(18:0/20:4(5Z,8Z,11Z,14Z)) => 1-18:0-2-lysophosphatidylethanolamine + Triacylglycerol (16:1(9Z)/20:4(5Z,8Z,11Z,14Z)/20:4(5Z,8Z,11Z,14Z)) | cytoplasm | 2.3.1.158 | 303064 | -
Phospholipid: diacylglycerol acyltransferase (16:1(9Z)/20:4(5Z,8Z,11Z,14Z)/20:4(5Z,8Z,11Z,14Z)) | 1,2-Diacyl-sn-glycerol(16:1(9Z)/20:4(5Z,8Z,11Z,14Z)) + Phosphatidylethanolamine(18:2(9Z,12Z)/20:4(5Z,8Z,11Z,14Z)) => 1-18:2(9Z,12Z)-2-lysophosphatidylethanolamine + Triacylglycerol (16:1(9Z)/20:4(5Z,8Z,11Z,14Z)/20:4(5Z,8Z,11Z,14Z)) | cytoplasm | 2.3.1.158 | 303064 | -
Phospholipid: diacylglycerol acyltransferase (16:1(9Z)/20:4(5Z,8Z,11Z,14Z)/20:4(5Z,8Z,11Z,14Z)) | 1,2-Diacyl-sn-glycerol(16:1(9Z)/20:4(5Z,8Z,11Z,14Z)) + Phosphatidylethanolamine(18:1(9Z)/20:4(5Z,8Z,11Z,14Z)) => 1-18:1(9Z)-2-lysophosphatidylethanolamine + Triacylglycerol (16:1(9Z)/20:4(5Z,8Z,11Z,14Z)/20:4(5Z,8Z,11Z,14Z)) | cytoplasm | 2.3.1.158 | 303064 | -
Phospholipid: diacylglycerol acyltransferase (16:1(9Z)/20:4(5Z,8Z,11Z,14Z)/20:4(5Z,8Z,11Z,14Z)) | 1,2-Diacyl-sn-glycerol(16:1(9Z)/20:4(5Z,8Z,11Z,14Z)) + Phosphatidylethanolamine(20:5(5Z,8Z,11Z,14Z,17Z)/20:4(5Z,8Z,11Z,14Z)) => 1-20:5(5Z,8Z,11Z,14Z,17Z)-2-lysophosphatidylethanolamine + Triacylglycerol (16:1(9Z)/20:4(5Z,8Z,11Z,14Z)/20:4(5Z,8Z,11Z,14Z)) | cytoplasm | 2.3.1.158 | 303064 | -
Phospholipid: diacylglycerol acyltransferase (16:1(9Z)/20:4(5Z,8Z,11Z,14Z)/20:4(5Z,8Z,11Z,14Z)) | 1,2-Diacyl-sn-glycerol(16:1(9Z)/20:4(5Z,8Z,11Z,14Z)) + Phosphatidylethanolamine(22:6(4Z,7Z,10Z,13Z,16Z,19Z)/20:4(5Z,8Z,11Z,14Z)) => 1-22:6(4Z,7Z,10Z,13Z,16Z,19Z)-2-lysophosphatidylethanolamine + Triacylglycerol (16:1(9Z)/20:4(5Z,8Z,11Z,14Z)/20:4(5Z,8Z,11Z,14Z)) | cytoplasm | 2.3.1.158 | 303064 | -
Phospholipid: diacylglycerol acyltransferase (16:1(9Z)/14:0/18:3(6Z,9Z,12Z)) | 1,2-Diacyl-sn-glycerol(16:1(9Z)/14:0) + Phosphatidylcholine(14:0/18:3(6Z,9Z,12Z)) => 1-14:0-2-lysophosphatidylcholine + Triacylglycerol (16:1(9Z)/14:0/18:3(6Z,9Z,12Z)) | cytoplasm | 2.3.1.158 | 303064 | -
Phospholipid: diacylglycerol acyltransferase (16:1(9Z)/14:0/18:3(6Z,9Z,12Z)) | 1,2-Diacyl-sn-glycerol(16:1(9Z)/14:0) + Phosphatidylcholine(16:0/18:3(6Z,9Z,12Z)) => 1-16:0-2-lysophosphatidylcholine + Triacylglycerol (16:1(9Z)/14:0/18:3(6Z,9Z,12Z)) | cytoplasm | 2.3.1.158 | 303064 | -
Phospholipid: diacylglycerol acyltransferase (16:1(9Z)/14:0/18:3(6Z,9Z,12Z)) | 1,2-Diacyl-sn-glycerol(16:1(9Z)/14:0) + Phosphatidylcholine(16:1(9Z)/18:3(6Z,9Z,12Z)) => 1-16:1(9Z)-2-lysophosphatidylcholine + Triacylglycerol (16:1(9Z)/14:0/18:3(6Z,9Z,12Z)) | cytoplasm | 2.3.1.158 | 303064 | -
Phospholipid: diacylglycerol acyltransferase (16:1(9Z)/14:0/18:3(6Z,9Z,12Z)) | 1,2-Diacyl-sn-glycerol(16:1(9Z)/14:0) + Phosphatidylcholine(18:0/18:3(6Z,9Z,12Z)) => 1-18:0-2-lysophosphatidylcholine + Triacylglycerol (16:1(9Z)/14:0/18:3(6Z,9Z,12Z)) | cytoplasm | 2.3.1.158 | 303064 | -
Phospholipid: diacylglycerol acyltransferase (16:1(9Z)/14:0/18:3(6Z,9Z,12Z)) | 1,2-Diacyl-sn-glycerol(16:1(9Z)/14:0) + Phosphatidylcholine(18:2(9Z,12Z)/18:3(6Z,9Z,12Z)) => 1-18:2(9Z,12Z)-2-lysophosphatidylcholine + Triacylglycerol (16:1(9Z)/14:0/18:3(6Z,9Z,12Z)) | cytoplasm | 2.3.1.158 | 303064 | -
Phospholipid: diacylglycerol acyltransferase (16:1(9Z)/14:0/18:3(6Z,9Z,12Z)) | 1,2-Diacyl-sn-glycerol(16:1(9Z)/14:0) + Phosphatidylcholine(18:1(9Z)/18:3(6Z,9Z,12Z)) => 1-18:1(9Z)-2-lysophosphatidylcholine + Triacylglycerol (16:1(9Z)/14:0/18:3(6Z,9Z,12Z)) | cytoplasm | 2.3.1.158 | 303064 | -
Phospholipid: diacylglycerol acyltransferase (16:1(9Z)/14:0/18:3(6Z,9Z,12Z)) | 1,2-Diacyl-sn-glycerol(16:1(9Z)/14:0) + Phosphatidylcholine(20:5(5Z,8Z,11Z,14Z,17Z)/18:3(6Z,9Z,12Z)) => 1-20:5(5Z,8Z,11Z,14Z,17Z)-2-lysophosphatidylcholine + Triacylglycerol (16:1(9Z)/14:0/18:3(6Z,9Z,12Z)) | cytoplasm | 2.3.1.158 | 303064 | -
Phospholipid: diacylglycerol acyltransferase (16:1(9Z)/14:0/18:3(6Z,9Z,12Z)) | 1,2-Diacyl-sn-glycerol(16:1(9Z)/14:0) + Phosphatidylcholine(22:6(4Z,7Z,10Z,13Z,16Z,19Z)/18:3(6Z,9Z,12Z)) => 1-22:6(4Z,7Z,10Z,13Z,16Z,19Z)-2-lysophosphatidylcholine + Triacylglycerol (16:1(9Z)/14:0/18:3(6Z,9Z,12Z)) | cytoplasm | 2.3.1.158 | 303064 | -
Phospholipid: diacylglycerol acyltransferase (16:1(9Z)/14:0/18:3(6Z,9Z,12Z)) | 1,2-Diacyl-sn-glycerol(16:1(9Z)/14:0) + Phosphatidylethanolamine(14:0/18:3(6Z,9Z,12Z)) => 1-14:0-2-lysophosphatidylethanolamine + Triacylglycerol (16:1(9Z)/14:0/18:3(6Z,9Z,12Z)) | cytoplasm | 2.3.1.158 | 303064 | -
Phospholipid: diacylglycerol acyltransferase (16:1(9Z)/14:0/18:3(6Z,9Z,12Z)) | 1,2-Diacyl-sn-glycerol(16:1(9Z)/14:0) + Phosphatidylethanolamine(16:0/18:3(6Z,9Z,12Z)) => 1-16:0-2-lysophosphatidylethanolamine + Triacylglycerol (16:1(9Z)/14:0/18:3(6Z,9Z,12Z)) | cytoplasm | 2.3.1.158 | 303064 | -
Phospholipid: diacylglycerol acyltransferase (16:1(9Z)/14:0/18:3(6Z,9Z,12Z)) | 1,2-Diacyl-sn-glycerol(16:1(9Z)/14:0) + Phosphatidylethanolamine(16:1(9Z)/18:3(6Z,9Z,12Z)) => 1-16:1(9Z)-2-lysophosphatidylethanolamine + Triacylglycerol (16:1(9Z)/14:0/18:3(6Z,9Z,12Z)) | cytoplasm | 2.3.1.158 | 303064 | -
Phospholipid: diacylglycerol acyltransferase (16:1(9Z)/14:0/18:3(6Z,9Z,12Z)) | 1,2-Diacyl-sn-glycerol(16:1(9Z)/14:0) + Phosphatidylethanolamine(18:0/18:3(6Z,9Z,12Z)) => 1-18:0-2-lysophosphatidylethanolamine + Triacylglycerol (16:1(9Z)/14:0/18:3(6Z,9Z,12Z)) | cytoplasm | 2.3.1.158 | 303064 | -
Phospholipid: diacylglycerol acyltransferase (16:1(9Z)/14:0/18:3(6Z,9Z,12Z)) | 1,2-Diacyl-sn-glycerol(16:1(9Z)/14:0) + Phosphatidylethanolamine(18:2(9Z,12Z)/18:3(6Z,9Z,12Z)) => 1-18:2(9Z,12Z)-2-lysophosphatidylethanolamine + Triacylglycerol (16:1(9Z)/14:0/18:3(6Z,9Z,12Z)) | cytoplasm | 2.3.1.158 | 303064 | -
Phospholipid: diacylglycerol acyltransferase (16:1(9Z)/14:0/18:3(6Z,9Z,12Z)) | 1,2-Diacyl-sn-glycerol(16:1(9Z)/14:0) + Phosphatidylethanolamine(18:1(9Z)/18:3(6Z,9Z,12Z)) => 1-18:1(9Z)-2-lysophosphatidylethanolamine + Triacylglycerol (16:1(9Z)/14:0/18:3(6Z,9Z,12Z)) | cytoplasm | 2.3.1.158 | 303064 | -
Phospholipid: diacylglycerol acyltransferase (16:1(9Z)/14:0/18:3(6Z,9Z,12Z)) | 1,2-Diacyl-sn-glycerol(16:1(9Z)/14:0) + Phosphatidylethanolamine(20:5(5Z,8Z,11Z,14Z,17Z)/18:3(6Z,9Z,12Z)) => 1-20:5(5Z,8Z,11Z,14Z,17Z)-2-lysophosphatidylethanolamine + Triacylglycerol (16:1(9Z)/14:0/18:3(6Z,9Z,12Z)) | cytoplasm | 2.3.1.158 | 303064 | -
Phospholipid: diacylglycerol acyltransferase (16:1(9Z)/14:0/18:3(6Z,9Z,12Z)) | 1,2-Diacyl-sn-glycerol(16:1(9Z)/14:0) + Phosphatidylethanolamine(22:6(4Z,7Z,10Z,13Z,16Z,19Z)/18:3(6Z,9Z,12Z)) => 1-22:6(4Z,7Z,10Z,13Z,16Z,19Z)-2-lysophosphatidylethanolamine + Triacylglycerol (16:1(9Z)/14:0/18:3(6Z,9Z,12Z)) | cytoplasm | 2.3.1.158 | 303064 | -
Phospholipid: diacylglycerol acyltransferase (16:0/16:0/18:3(6Z,9Z,12Z)) | 1,2-Diacyl-sn-glycerol(16:0/16:0) + Phosphatidylcholine(14:0/18:3(6Z,9Z,12Z)) => 1-14:0-2-lysophosphatidylcholine + Triacylglycerol (16:0/16:0/18:3(6Z,9Z,12Z)) | cytoplasm | 2.3.1.158 | 303064 | -
Phospholipid: diacylglycerol acyltransferase (16:0/16:0/18:3(6Z,9Z,12Z)) | 1,2-Diacyl-sn-glycerol(16:0/16:0) + Phosphatidylcholine(16:0/18:3(6Z,9Z,12Z)) => 1-16:0-2-lysophosphatidylcholine + Triacylglycerol (16:0/16:0/18:3(6Z,9Z,12Z)) | cytoplasm | 2.3.1.158 | 303064 | -
Phospholipid: diacylglycerol acyltransferase (16:0/16:0/18:3(6Z,9Z,12Z)) | 1,2-Diacyl-sn-glycerol(16:0/16:0) + Phosphatidylcholine(16:1(9Z)/18:3(6Z,9Z,12Z)) => 1-16:1(9Z)-2-lysophosphatidylcholine + Triacylglycerol (16:0/16:0/18:3(6Z,9Z,12Z)) | cytoplasm | 2.3.1.158 | 303064 | -
Phospholipid: diacylglycerol acyltransferase (16:0/16:0/18:3(6Z,9Z,12Z)) | 1,2-Diacyl-sn-glycerol(16:0/16:0) + Phosphatidylcholine(18:0/18:3(6Z,9Z,12Z)) => 1-18:0-2-lysophosphatidylcholine + Triacylglycerol (16:0/16:0/18:3(6Z,9Z,12Z)) | cytoplasm | 2.3.1.158 | 303064 | -
Phospholipid: diacylglycerol acyltransferase (16:0/16:0/18:3(6Z,9Z,12Z)) | 1,2-Diacyl-sn-glycerol(16:0/16:0) + Phosphatidylcholine(18:2(9Z,12Z)/18:3(6Z,9Z,12Z)) => 1-18:2(9Z,12Z)-2-lysophosphatidylcholine + Triacylglycerol (16:0/16:0/18:3(6Z,9Z,12Z)) | cytoplasm | 2.3.1.158 | 303064 | -
Phospholipid: diacylglycerol acyltransferase (16:0/16:0/18:3(6Z,9Z,12Z)) | 1,2-Diacyl-sn-glycerol(16:0/16:0) + Phosphatidylcholine(18:1(9Z)/18:3(6Z,9Z,12Z)) => 1-18:1(9Z)-2-lysophosphatidylcholine + Triacylglycerol (16:0/16:0/18:3(6Z,9Z,12Z)) | cytoplasm | 2.3.1.158 | 303064 | -
Phospholipid: diacylglycerol acyltransferase (16:0/16:0/18:3(6Z,9Z,12Z)) | 1,2-Diacyl-sn-glycerol(16:0/16:0) + Phosphatidylcholine(20:5(5Z,8Z,11Z,14Z,17Z)/18:3(6Z,9Z,12Z)) => 1-20:5(5Z,8Z,11Z,14Z,17Z)-2-lysophosphatidylcholine + Triacylglycerol (16:0/16:0/18:3(6Z,9Z,12Z)) | cytoplasm | 2.3.1.158 | 303064 | -
Phospholipid: diacylglycerol acyltransferase (16:0/16:0/18:3(6Z,9Z,12Z)) | 1,2-Diacyl-sn-glycerol(16:0/16:0) + Phosphatidylcholine(22:6(4Z,7Z,10Z,13Z,16Z,19Z)/18:3(6Z,9Z,12Z)) => 1-22:6(4Z,7Z,10Z,13Z,16Z,19Z)-2-lysophosphatidylcholine + Triacylglycerol (16:0/16:0/18:3(6Z,9Z,12Z)) | cytoplasm | 2.3.1.158 | 303064 | -
Phospholipid: diacylglycerol acyltransferase (16:0/16:0/18:3(6Z,9Z,12Z)) | 1,2-Diacyl-sn-glycerol(16:0/16:0) + Phosphatidylethanolamine(14:0/18:3(6Z,9Z,12Z)) => 1-14:0-2-lysophosphatidylethanolamine + Triacylglycerol (16:0/16:0/18:3(6Z,9Z,12Z)) | cytoplasm | 2.3.1.158 | 303064 | -
Phospholipid: diacylglycerol acyltransferase (16:0/16:0/18:3(6Z,9Z,12Z)) | 1,2-Diacyl-sn-glycerol(16:0/16:0) + Phosphatidylethanolamine(16:0/18:3(6Z,9Z,12Z)) => 1-16:0-2-lysophosphatidylethanolamine + Triacylglycerol (16:0/16:0/18:3(6Z,9Z,12Z)) | cytoplasm | 2.3.1.158 | 303064 | -
Phospholipid: diacylglycerol acyltransferase (16:0/16:0/18:3(6Z,9Z,12Z)) | 1,2-Diacyl-sn-glycerol(16:0/16:0) + Phosphatidylethanolamine(16:1(9Z)/18:3(6Z,9Z,12Z)) => 1-16:1(9Z)-2-lysophosphatidylethanolamine + Triacylglycerol (16:0/16:0/18:3(6Z,9Z,12Z)) | cytoplasm | 2.3.1.158 | 303064 | -
Phospholipid: diacylglycerol acyltransferase (16:0/16:0/18:3(6Z,9Z,12Z)) | 1,2-Diacyl-sn-glycerol(16:0/16:0) + Phosphatidylethanolamine(18:0/18:3(6Z,9Z,12Z)) => 1-18:0-2-lysophosphatidylethanolamine + Triacylglycerol (16:0/16:0/18:3(6Z,9Z,12Z)) | cytoplasm | 2.3.1.158 | 303064 | -
Phospholipid: diacylglycerol acyltransferase (16:0/16:0/18:3(6Z,9Z,12Z)) | 1,2-Diacyl-sn-glycerol(16:0/16:0) + Phosphatidylethanolamine(18:2(9Z,12Z)/18:3(6Z,9Z,12Z)) => 1-18:2(9Z,12Z)-2-lysophosphatidylethanolamine + Triacylglycerol (16:0/16:0/18:3(6Z,9Z,12Z)) | cytoplasm | 2.3.1.158 | 303064 | -
Phospholipid: diacylglycerol acyltransferase (16:0/16:0/18:3(6Z,9Z,12Z)) | 1,2-Diacyl-sn-glycerol(16:0/16:0) + Phosphatidylethanolamine(18:1(9Z)/18:3(6Z,9Z,12Z)) => 1-18:1(9Z)-2-lysophosphatidylethanolamine + Triacylglycerol (16:0/16:0/18:3(6Z,9Z,12Z)) | cytoplasm | 2.3.1.158 | 303064 | -
Phospholipid: diacylglycerol acyltransferase (16:0/16:0/18:3(6Z,9Z,12Z)) | 1,2-Diacyl-sn-glycerol(16:0/16:0) + Phosphatidylethanolamine(20:5(5Z,8Z,11Z,14Z,17Z)/18:3(6Z,9Z,12Z)) => 1-20:5(5Z,8Z,11Z,14Z,17Z)-2-lysophosphatidylethanolamine + Triacylglycerol (16:0/16:0/18:3(6Z,9Z,12Z)) | cytoplasm | 2.3.1.158 | 303064 | -
Phospholipid: diacylglycerol acyltransferase (16:0/16:0/18:3(6Z,9Z,12Z)) | 1,2-Diacyl-sn-glycerol(16:0/16:0) + Phosphatidylethanolamine(22:6(4Z,7Z,10Z,13Z,16Z,19Z)/18:3(6Z,9Z,12Z)) => 1-22:6(4Z,7Z,10Z,13Z,16Z,19Z)-2-lysophosphatidylethanolamine + Triacylglycerol (16:0/16:0/18:3(6Z,9Z,12Z)) | cytoplasm | 2.3.1.158 | 303064 | -
Phospholipid: diacylglycerol acyltransferase (14:0/20:4(5Z,8Z,11Z,14Z)/16:1(9Z)) | Phosphatidylcholine(14:0/16:1(9Z)) + 1,2-Diacyl-sn-glycerol(14:0/20:4(5Z,8Z,11Z,14Z)) => 1-14:0-2-lysophosphatidylcholine + Triacylglycerol (14:0/20:4(5Z,8Z,11Z,14Z)/16:1(9Z)) | cytoplasm | 2.3.1.158 | 303064 | -
Phospholipid: diacylglycerol acyltransferase (14:0/20:4(5Z,8Z,11Z,14Z)/16:1(9Z)) | Phosphatidylcholine(16:0/16:1(9Z)) + 1,2-Diacyl-sn-glycerol(14:0/20:4(5Z,8Z,11Z,14Z)) => 1-16:0-2-lysophosphatidylcholine + Triacylglycerol (14:0/20:4(5Z,8Z,11Z,14Z)/16:1(9Z)) | cytoplasm | 2.3.1.158 | 303064 | -
Phospholipid: diacylglycerol acyltransferase (14:0/20:4(5Z,8Z,11Z,14Z)/16:1(9Z)) | Phosphatidylcholine(16:1(9Z)/16:1(9Z)) + 1,2-Diacyl-sn-glycerol(14:0/20:4(5Z,8Z,11Z,14Z)) => 1-16:1(9Z)-2-lysophosphatidylcholine + Triacylglycerol (14:0/20:4(5Z,8Z,11Z,14Z)/16:1(9Z)) | cytoplasm | 2.3.1.158 | 303064 | -
Phospholipid: diacylglycerol acyltransferase (14:0/20:4(5Z,8Z,11Z,14Z)/16:1(9Z)) | Phosphatidylcholine(18:0/16:1(9Z)) + 1,2-Diacyl-sn-glycerol(14:0/20:4(5Z,8Z,11Z,14Z)) => 1-18:0-2-lysophosphatidylcholine + Triacylglycerol (14:0/20:4(5Z,8Z,11Z,14Z)/16:1(9Z)) | cytoplasm | 2.3.1.158 | 303064 | -
Phospholipid: diacylglycerol acyltransferase (14:0/20:4(5Z,8Z,11Z,14Z)/16:1(9Z)) | Phosphatidylcholine(18:1(9Z)/16:1(9Z)) + 1,2-Diacyl-sn-glycerol(14:0/20:4(5Z,8Z,11Z,14Z)) => 1-18:1(9Z)-2-lysophosphatidylcholine + Triacylglycerol (14:0/20:4(5Z,8Z,11Z,14Z)/16:1(9Z)) | cytoplasm | 2.3.1.158 | 303064 | -
Phospholipid: diacylglycerol acyltransferase (14:0/20:4(5Z,8Z,11Z,14Z)/16:1(9Z)) | Phosphatidylcholine(20:5(5Z,8Z,11Z,14Z,17Z)/16:1(9Z)) + 1,2-Diacyl-sn-glycerol(14:0/20:4(5Z,8Z,11Z,14Z)) => 1-20:5(5Z,8Z,11Z,14Z,17Z)-2-lysophosphatidylcholine + Triacylglycerol (14:0/20:4(5Z,8Z,11Z,14Z)/16:1(9Z)) | cytoplasm | 2.3.1.158 | 303064 | -
Phospholipid: diacylglycerol acyltransferase (14:0/20:4(5Z,8Z,11Z,14Z)/16:1(9Z)) | Phosphatidylcholine(22:6(4Z,7Z,10Z,13Z,16Z,19Z)/16:1(9Z)) + 1,2-Diacyl-sn-glycerol(14:0/20:4(5Z,8Z,11Z,14Z)) => 1-22:6(4Z,7Z,10Z,13Z,16Z,19Z)-2-lysophosphatidylcholine + Triacylglycerol (14:0/20:4(5Z,8Z,11Z,14Z)/16:1(9Z)) | cytoplasm | 2.3.1.158 | 303064 | -
Phospholipid: diacylglycerol acyltransferase (14:0/20:4(5Z,8Z,11Z,14Z)/16:1(9Z)) | Phosphatidylcholine(18:2(9Z,12Z)/16:1(9Z)) + 1,2-Diacyl-sn-glycerol(14:0/20:4(5Z,8Z,11Z,14Z)) => 1-18:2(9Z,12Z)-2-lysophosphatidylcholine + Triacylglycerol (14:0/20:4(5Z,8Z,11Z,14Z)/16:1(9Z)) | cytoplasm | 2.3.1.158 | 303064 | -
Phospholipid: diacylglycerol acyltransferase (14:0/20:4(5Z,8Z,11Z,14Z)/16:1(9Z)) | 1,2-Diacyl-sn-glycerol(14:0/20:4(5Z,8Z,11Z,14Z)) + Phosphatidylethanolamine(14:0/16:1(9Z)) => 1-14:0-2-lysophosphatidylethanolamine + Triacylglycerol (14:0/20:4(5Z,8Z,11Z,14Z)/16:1(9Z)) | cytoplasm | 2.3.1.158 | 303064 | -
Phospholipid: diacylglycerol acyltransferase (14:0/20:4(5Z,8Z,11Z,14Z)/16:1(9Z)) | 1,2-Diacyl-sn-glycerol(14:0/20:4(5Z,8Z,11Z,14Z)) + Phosphatidylethanolamine(16:0/16:1(9Z)) => 1-16:0-2-lysophosphatidylethanolamine + Triacylglycerol (14:0/20:4(5Z,8Z,11Z,14Z)/16:1(9Z)) | cytoplasm | 2.3.1.158 | 303064 | -

Subsystem: Triacylglycerol biosynthesis